A KEGG organism pathway
Organism: Lactobacillus delbrueckii subsp. bulgaricus ATCC BAA-365 (Prokaryotes > Bacteria > Bacilli > Lactobacillus)
Derived from the reference map by orthology, which does not show that the pathway is active here.

Reactions
  Adenylyl-[sulfur-carrier protein] => Thiocarboxy-[sulfur-carrier protein]. [Enzyme]-S-sulfanylcysteine + Adenylyl-[sulfur-carrier protein] + Reduced acceptor <=> AMP + Thiocarboxy-[sulfur-carrier protein] + [Enzyme]-cysteine + Acceptor (R07461, EC 2.8.1.4). Catalysed by tRNA uracil 4-sulfurtransferase: LBUL_0657.
  Thiamin monophosphate => Thiamine. Thiamin monophosphate + H2O <=> Thiamine + Orthophosphate (R02135, EC 3.1.3.100). Catalysed by ribosome biogenesis GTPase / thiamine phosphate phosphatase: LBUL_1305.
  Thiamine => Thiamin diphosphate. ATP + Thiamine <=> AMP + Thiamin diphosphate (R00619, EC 2.7.6.2). Catalysed by thiamine pyrophosphokinase: LBUL_1304.
  Thiamin diphosphate => Thiamin monophosphate. Thiamin diphosphate + H2O <=> Thiamin monophosphate + Orthophosphate (R00615, EC 3.6.1.-). Catalysed by ribosome biogenesis GTPase / thiamine phosphate phosphatase: LBUL_1305.
  Thiamin diphosphate => Thiamin triphosphate. Thiamin diphosphate + ADP <=> Thiamin triphosphate + AMP (R11319, EC 2.7.4.3). Catalysed by adenylate kinase: LBUL_0371.
  [Enzyme]-cysteine + L-Cysteine => [Enzyme]-S-sulfanylcysteine. [Enzyme]-cysteine + L-Cysteine <=> [Enzyme]-S-sulfanylcysteine + L-Alanine (R07460, EC 2.8.1.7). Catalysed by cysteine desulfurase: LBUL_0656, LBUL_0686.

The pathway described above: Thiamine metabolism - Lactobacillus delbrueckii subsp. bulgaricus ATCC BAA-365
KEGG pathway lbu00730
Class: Metabolism > Metabolism of cofactors and vitamins
